AGORA2 Clostridium perfringens B str ATCC 3626: Starch and sucrose metabolism
Organism: Clostridium perfringens B str ATCC 3626
31 reactions and 27 genes.

reaction | equation | compartment | EC | gene rule | PMID
2-Deoxy-D-glucose 6-phosphate phosphohydrolase | 2-Deoxy-D-glucose 6-phosphate + H2O <=> 2-deoxy-D-glucose + H+ + phosphate | cytosol | 3.1.3.68 | I6G60_RS02215 | -
Alpha-Amylase, Extracellular (Strch1 -> Strch2) | 8 H2O + starch, structure 1 (1,6-{7[1,4-Glc], 4[1,4-Glc]}) => 8 D-glucose + starch, structure 2 (1,6-{2[1,4-Glc], [1,4-Glc]}) | extracellular space | - | - | -
Oligo-1, 6-Glucosidase (Strch2 ->Strch3), Extracellular | H2O + starch, structure 2 (1,6-{2[1,4-Glc], [1,4-Glc]}) => D-glucose + Maltose | extracellular space | - | - | -
1,4-beta-D-Glucan glucohydrolase | cellobiose + H2O => 2 D-glucose | cytosol | 3.2.1.21 | AC1_RS08800 | -
beta-glucosidase (methyl-alpha-D-glucoside) | H2O + alpha-Methyl-D-glucoside <=> D-glucose + methanol | cytosol | 3.2.1.21 | AC1_RS08800 | -
beta-glucosidase | H2O + beta-Methylglucoside <=> D-glucose + methanol | cytosol | 3.2.1.21 | AC1_RS08800 | -
Maltose phosphorylase | Maltose + phosphate <=> beta D-Glucose 1-phosphate + D-glucose | cytosol | 2.4.1.8 | AC1_RS04260 and AC1_RS04260 | -
alpha,alpha-Trehalose:orthophosphate beta-D-glucosyltransferase | phosphate + Trehalose <=> beta D-Glucose 1-phosphate + D-glucose | cytosol | 2.4.1.64 | AC1_RS04260 and AC1_RS04260 | -
Sucrose:sucrose 1F-beta-D-fructosyltransferase | 2 Sucrose <=> 1F-beta-D-Fructosylsucrose + D-glucose | cytosol | - | AC1_RS05180 or I6G60_RS09385 | -
Maltodextrin glucosidase (dextrin) | Dextrin + 5 H2O => 6 D-glucose | cytosol | 3.2.1.20 | I6G60_RS14280 | -
beta-fructofuranosidase | H2O + Sucrose 6-phosphate => D-Fructose + D-Glucose 6-phosphate | cytosol | 3.2.1.26 | - | -
glycogen synthase (ADPGlc) | ADP alpha-D-glucoside(2-) => ADP + Glycogen + H+ | cytosol | 2.4.1.21 | AC1_RS15215 | -
glycogen phosphorylase | Glycogen + phosphate => D-Glucose 1-phosphate | cytosol | - | AC1_RS08620 or (AC1_RS15210 or WP_003460234.1) | -
3 phospho D glyceroyl phosphate alpha D glucose 1 phosphate 6 phosphotransferase | 3-Phospho-D-glyceroyl phosphate + D-Glucose 1-phosphate <=> 3-Phospho-D-glycerate + Alpha-D-Glucose 1,6-bisphosphate | cytosol | - | WP_003456610.1 or AC1_RS02555 or WP_003457272.1 or AC1_RS05315 | -
Maltodextrin phosphorylase (maltopentaose) | maltopentaose + phosphate <=> D-Glucose 1-phosphate + Maltotetraose | cytosol | 2.4.1.1 | AC1_RS08620 | -
Maltodextrin phosphorylase (maltohexaose) | Maltohexaose + phosphate <=> D-Glucose 1-phosphate + maltopentaose | cytosol | 2.4.1.1 | AC1_RS08620 | -
Maltodextrin phosphorylase (maltoheptaose) | maltoheptaose + phosphate <=> D-Glucose 1-phosphate + Maltohexaose | cytosol | 2.4.1.1 | AC1_RS08620 | -
Amylomaltase (maltohexaose) | Maltose + Maltohexaose => D-glucose + maltoheptaose | cytosol | 2.4.1.25 | AC1_RS08615 | -
Maltodextrin glucosidase (maltoheptaose) | H2O + maltoheptaose => D-glucose + Maltohexaose | cytosol | 3.2.1.1 | I6G60_RS14280 | -
Maltodextrin glucosidase (maltohexaose) | H2O + Maltohexaose => D-glucose + maltopentaose | cytosol | 3.2.1.1 | I6G60_RS14280 | -
Amylomaltase (maltopentaose) | Maltose + maltopentaose => D-glucose + Maltohexaose | cytosol | 2.4.1.25 | AC1_RS08615 | -
Maltodextrin glucosidase (maltopentaose) | H2O + maltopentaose => D-glucose + Maltotetraose | cytosol | 3.2.1.1 | I6G60_RS14280 | -
Amylomaltase (maltotetraose) | Maltose + Maltotetraose => D-glucose + maltopentaose | cytosol | 2.4.1.25 | AC1_RS08615 | -
Maltodextrin glucosidase (maltotetraose) | H2O + Maltotetraose => D-glucose + maltotriose | cytosol | 3.2.1.1 | I6G60_RS14280 | -
Amylomaltase (maltotriose) | Maltose + maltotriose => D-glucose + Maltotetraose | cytosol | 2.4.1.25 | AC1_RS08615 | -
Maltodextrin Glucosidase (Maltotriose) | H2O + maltotriose => D-glucose + Maltose | cytosol | 3.2.1.20 | I6G60_RS14280 | -
Alpha-Glucosidase | H2O + Maltose => 2 D-glucose | cytosol | 3.2.1.20 | I6G60_RS14280 or (I6G60_RS03385 or AC1_RS08610 or WP_003455146.1 or AC1_RS02185) or AC1_RS10560 or (AC1_RS00950 or AC1_RS02830 or WP_003457243.1 or WP_003455074.1 or WP_004456181.1) | -
maltose O-acetyltransferase | Acetyl-CoA + Maltose <=> Acetyl-maltose + CoA | cytosol | 2.3.1.79 | AC1_RS05945 | -
Isomaltose 6-alpha-D-glucanohydrolase | H2O + Isomaltose, Brachiose => 2 D-glucose | cytosol | 3.2.1.10 | I6G60_RS14280 | -
maltose-6-phosphate hydrolase | H2O + Maltose 6-phosphate => D-Glucose 6-phosphate + D-glucose | cytosol | 3.2.1.122 | - | -
trehalose-6-phosphate hydrolase | H2O + alpha,alpha-Trehalose 6-phosphate => D-Glucose 6-phosphate + D-glucose | cytosol | 3.2.1.93 | AC1_RS08045 | -

Genes: I6G60_RS02215, AC1_RS08615, AC1_RS08800, I6G60_RS14280, WP_003456610.1, AC1_RS02555, WP_003457272.1, AC1_RS05315, AC1_RS08620, AC1_RS15210, WP_003460234.1, AC1_RS15215, I6G60_RS03385, AC1_RS08610, WP_003455146.1, AC1_RS02185, AC1_RS10560, AC1_RS00950, AC1_RS02830, WP_003457243.1, WP_003455074.1, WP_004456181.1, AC1_RS05945, AC1_RS04260, AC1_RS05180, I6G60_RS09385, AC1_RS08045